Terpenoid backbone biosynthesis in Ilyobacter polytropus DSM 2926
Subsystem of KBase model GCF_000165505.1, a genome-scale metabolic model of Ilyobacter polytropus DSM 2926. It holds 13 reactions and 9 genes.
The model file names no subsystems; reactions are grouped by the subsystem or pathway that their identifiers have in BiGG, VMH, KEGG or MetaCyc, so a group may be only a fragment of its pathway.

1. dimethyallyl diphosphate:NADP+ oxidoreductase, EC 1.17.1.2
   NADPH + H+ + 1-Hydroxy-2-methyl-2-butenyl 4-diphosphate => H2O + NADP + DMAPP  (cytosol)
   Genes: ILYOP_RS08715

2. Isopentenyl-diphosphate delta3-delta2-isomerase, EC 5.3.3.2
   Isopentenyldiphosphate <=> DMAPP  (cytosol)
   Genes: ILYOP_RS05465

3. Dimethylallyl-diphosphate:isopentenyl-diphosphate, EC 2.5.1.1
   Isopentenyldiphosphate + DMAPP => PPi + H+ + Geranyldiphosphate  (cytosol)
   Genes: ILYOP_RS07240

4. Geranyl-diphosphate:isopentenyl-diphosphate geranyltrans-transferase, EC 2.5.1.10
   Isopentenyldiphosphate + Geranyldiphosphate => PPi + H+ + Farnesyldiphosphate  (cytosol)
   Genes: ILYOP_RS07240

5. trans,trans-Farnesyl-diphosphate:isopentenyl-diphosphate farnesyltranstransferase, EC 2.5.1.29
   Isopentenyldiphosphate + Farnesyldiphosphate => PPi + H+ + Geranylgeranyl diphosphate  (cytosol)
   Genes: ILYOP_RS01080

6. Undecaprenyl diphosphate synthase, EC 2.5.1.31
   8 Isopentenyldiphosphate + Farnesyldiphosphate <=> 8 PPi + 8 H+ + Bactoprenyl diphosphate  (cytosol)
   Genes: ILYOP_RS08940

7. 1-Deoxy-D-xylulose-5-phosphate isomeroreductase, EC 1.1.1.267
   NADP + 2-C-methyl-D-erythritol4-phosphate <=> NADPH + H+ + 1-deoxy-D-xylulose5-phosphate  (cytosol)
   Genes: ILYOP_RS08930

8. 1-hydroxy-2-methyl-2-(E)-butenyl 4-diphosphate reductase (dmpp), EC 1.17.1.2
   NADH + H+ + 1-Hydroxy-2-methyl-2-butenyl 4-diphosphate => H2O + NAD + DMAPP  (cytosol)
   Genes: ILYOP_RS08715

9. isopentenyl-diphosphate:NAD+ oxidoreductase, EC 1.17.1.2
   NADH + H+ + 1-Hydroxy-2-methyl-2-butenyl 4-diphosphate => H2O + NAD + Isopentenyldiphosphate  (cytosol)
   Genes: ILYOP_RS08715

10. CTP: 2-C-Methyl-D-erythritol 4-phosphate cytidylyltransferase, EC 2.7.7.60
   CTP + 2-C-methyl-D-erythritol4-phosphate <=> PPi + 4--cytidine5-diphospho-2-C-methyl-D-erythritol  (cytosol)
   Genes: ILYOP_RS09310

11. ATP:4-(Cytidine 5'-diphospho)-2-C-methyl-D-erythritol 2-phosphotransferase, EC 2.7.1.148
   ATP + 4--cytidine5-diphospho-2-C-methyl-D-erythritol <=> ADP + H+ + 2-phospho-4--cytidine5-diphospho-2-C-methyl-D-erythritol  (cytosol)
   Genes: ILYOP_RS09710

12. 2-Phospho-4-(cytidine 5'-diphospho)-2-C-methyl-D-erythritol CMP-lyase (cyclizing), EC 4.6.1.12
   2-phospho-4--cytidine5-diphospho-2-C-methyl-D-erythritol <=> CMP + 2-C-methyl-D-erythritol2-4-cyclodiphosphate  (cytosol)
   Genes: ILYOP_RS09160

13. isopentenyl-diphosphate:NAD(P)+ oxidoreductase, EC 1.17.1.2
   NADPH + H+ + 1-Hydroxy-2-methyl-2-butenyl 4-diphosphate => H2O + NADP + Isopentenyldiphosphate  (cytosol)
   Genes: ILYOP_RS08715